Sulfur relay system - Streptococcus pneumoniae ST556 (serotype 19F)
KEGG pathway snd04122
Organism: Streptococcus pneumoniae ST556 (serotype 19F) (Prokaryotes > Bacteria > Bacilli > Streptococcus)
The steps and any description are KEGG's general ones. This genome's genes are matched to them by orthology.
Class: Genetic Information Processing > Folding, sorting and degradation

Interactions and regulation (reference wiring, genes placed by orthology):
* Key: -> activation, -| inhibition, => induced expression, =| repressed expression, --- binding, -+- dissociation, ..> indirect effect, -/- lost interaction, ... state change.
* MYY_1142 [iscS]/MYY_1319 [iscS] -> MYY_1318 [thiI]

Genes:
* MYY_1142: cysteine desulfurase [K04487; EC 2.8.1.7]
* MYY_1319: aminotransferase V [K04487; EC 2.8.1.7]
* MYY_0201: thiouridylase [K00566; EC 2.8.1.13]
* MYY_1318: thiamine biosynthesis protein ThiI [K03151; EC 2.8.1.4]
